# Fructose and mannose metabolism - Staphylococcus aureus subsp. aureus ST398 (MRSA)
KEGG pathway sug00051
Organism: Staphylococcus aureus subsp. aureus ST398 (MRSA) (Prokaryotes > Bacteria > Bacilli > Staphylococcus)
Projected from a reference pathway through KEGG orthologs, so not all of it need apply to this organism.
Class: Metabolism > Carbohydrate metabolism

Reactions
* D-Fructose 6-phosphate <=> D-Mannose 6-phosphate. D-Mannose 6-phosphate <=> D-Fructose 6-phosphate (R00772, EC 5.3.1.8). Catalysed by mannose-6-phosphate isomerase: manA (SAPIG2185), manA (SAPIG2692).
* D-Fructose => D-Fructose 6-phosphate. ATP + D-Fructose <=> ADP + D-Fructose 6-phosphate (R00760, EC 2.7.1.4). Catalysed by fructokinase: SAPIG2077.
* D-Fructose 6-phosphate => D-Fructose 1,6-bisphosphate. ATP + D-Fructose 6-phosphate <=> ADP + D-Fructose 1,6-bisphosphate (R00756, EC 2.7.1.11). Catalysed by 6-phosphofructokinase 1: pfkA (SAPIG1752).
* D-Fructose 1,6-bisphosphate => D-Fructose 6-phosphate. D-Fructose 1,6-bisphosphate + H2O <=> D-Fructose 6-phosphate + Orthophosphate (R00762, EC 3.1.3.11). Catalysed by fructose-1,6-bisphosphatase III: fbp (SAPIG2568).
* D-Fructose 1,6-bisphosphate <=> D-Glyceraldehyde 3-phosphate. D-Fructose 1,6-bisphosphate <=> Glycerone phosphate + D-Glyceraldehyde 3-phosphate (R01068, EC 4.1.2.13). Catalysed by fructose-bisphosphate aldolase, class I: SAPIG2654; fructose-bisphosphate aldolase, class II: fba (SAPIG2167).
* D-Glyceraldehyde 3-phosphate <=> Glycerone phosphate (R01015, EC 5.3.1.1). Catalysed by triosephosphate isomerase (TIM): tpiA (SAPIG0853).
* D-Fructose 1-phosphate <=> Glycerone phosphate + D-Glyceraldehyde (R02568, EC 4.1.2.13). Catalysed by fructose-bisphosphate aldolase, class I: SAPIG2654; fructose-bisphosphate aldolase, class II: fba.
* D-Fructose 1-phosphate => D-Fructose 1,6-bisphosphate. ATP + D-Fructose 1-phosphate <=> ADP + D-Fructose 1,6-bisphosphate (R13203, EC 2.7.1.56). Catalysed by 1-phosphofructokinase: pfkB (SAPIG0776).
* D-Fructose => D-Fructose 1-phosphate. Protein N(pi)-phospho-L-histidine + D-Fructose <=> Protein histidine + D-Fructose 1-phosphate (R03232, EC 2.7.1.202). Catalysed by fructose PTS system EIIBC or EIIC component: SAPIG0777.
* D-Mannose => D-Mannose 6-phosphate. Protein N(pi)-phospho-L-histidine + D-Mannose <=> Protein histidine + D-Mannose 6-phosphate (R02630, EC 2.7.1.191). Catalysed by mannose PTS system EIIBCA component: SAPIG2691.
* D-Sorbitol <=> D-Fructose. D-Sorbitol + NAD+ <=> D-Fructose + NADH + H+ (R00875, EC 1.1.1.14). Catalysed by L-iditol 2-dehydrogenase: SAPIG0260, SAPIG0262.
* D-Mannitol 1-phosphate <=> D-Fructose 6-phosphate. D-Mannitol 1-phosphate + NAD+ <=> D-Fructose 6-phosphate + NADH + H+ (R00758, EC 1.1.1.17). Catalysed by mannitol-1-phosphate 5-dehydrogenase: SAPIG2214.
* Mannitol => D-Mannitol 1-phosphate. Protein N(pi)-phospho-L-histidine + Mannitol <=> Protein histidine + D-Mannitol 1-phosphate (R02704, EC 2.7.1.197). Catalysed by mannitol PTS system EIIA component: SAPIG2213; mannitol PTS system EIICBA or EIICB component: SAPIG2210.
